A KEGG organism pathway
Organism: Yersinia pseudotuberculosis PB1/+ (serotype 1B) (Prokaryotes > Bacteria > Enterobacteria > Yersinia)
The steps and any description are KEGG's general ones. This genome's genes are matched to them by orthology.

Reaction sequence 1
(1) L-Glutamate => gamma-L-Glutamyl-L-cysteine. ATP + L-Glutamate + L-Cysteine <=> ADP + Orthophosphate + gamma-L-Glutamyl-L-cysteine (R00894, EC 6.3.2.2). Catalysed by glutamate---cysteine ligase: YPTS_0865.
(2) gamma-L-Glutamyl-L-cysteine => Glutathione. ATP + gamma-L-Glutamyl-L-cysteine + Glycine <=> ADP + Orthophosphate + Glutathione (R00497, EC 6.3.2.3). Catalysed by glutathione synthase: YPTS_3340.

Further reactions
5-Oxoproline => L-Glutamate. ATP + 5-Oxoproline + 2 H2O <=> ADP + Orthophosphate + L-Glutamate (R00251, EC 3.5.2.9). Catalysed by 5-oxoprolinase (ATP-hydrolysing) subunit A: YPTS_3021; 5-oxoprolinase (ATP-hydrolysing) subunit B: YPTS_3023; 5-oxoprolinase (ATP-hydrolysing) subunit C: YPTS_3022.
NADPH + Glutathione disulfide => NADP+ + Glutathione. 2 Glutathione + NADP+ <=> Glutathione disulfide + NADPH + H+ (R00115, EC 1.8.1.7). Catalysed by glutathione reductase (NADPH): YPTS_4032.
Glutathione => Glutathione disulfide. Hydrogen peroxide + 2 Glutathione <=> Glutathione disulfide + 2 H2O (R00274, EC 1.11.1.9). Catalysed by glutathione peroxidase: YPTS_2407.
Glutathione => Cys-Gly + L-Glutamate. Glutathione + H2O <=> Cys-Gly + L-Glutamate (R00494, EC 3.4.19.13). Catalysed by gamma-glutamyltranspeptidase / glutathione hydrolase: YPTS_0965.
Cys-Gly => Glycine + L-Cysteine. Cys-Gly + H2O <=> L-Cysteine + Glycine (R00899, EC 3.4.11.1, 3.4.11.2, 3.4.11.23, 3.4.13.-). Catalysed by leucyl aminopeptidase: YPTS_0562; aminopeptidase N: YPTS_1541; dipeptidase D: YPTS_0939; PepB aminopeptidase: YPTS_2960.
Glutathione + L-Amino acid => (5-L-Glutamyl)-L-amino acid + Cys-Gly. Glutathione + L-Amino acid <=> Cys-Gly + (5-L-Glutamyl)-L-amino acid (R01262, EC 2.3.2.2). Catalysed by gamma-glutamyltranspeptidase / glutathione hydrolase: YPTS_0965.
RX + Glutathione => R-S-Glutathione. RX + Glutathione <=> Halide + R-S-Glutathione (R03522, EC 2.5.1.18). Catalysed by glutathione S-transferase: YPTS_1441, YPTS_2358.
R-S-Glutathione => R-S-Cysteinylglycine + L-Glutamate. R-S-Glutathione + H2O <=> R-S-Cysteinylglycine + L-Glutamate (R03916, EC 2.3.2.2). Catalysed by gamma-glutamyltranspeptidase / glutathione hydrolase: YPTS_0965.
R-S-Cysteinylglycine => S-Substituted L-cysteine + Glycine. R-S-Cysteinylglycine + H2O <=> S-Substituted L-cysteine + Glycine (R04951, EC 3.4.11.1, 3.4.11.2, 3.4.11.23, 3.4.13.-). Catalysed by leucyl aminopeptidase: YPTS_0562; aminopeptidase N: YPTS_1541; dipeptidase D: YPTS_0939; PepB aminopeptidase: YPTS_2960.
Glutathione => Glutathione disulfide. 2 Glutathione + ROOH <=> Glutathione disulfide + H2O + ROH (R12578, EC 1.11.1.27). Catalysed by glutathione-dependent peroxiredoxin: YPTS_0125.
NADP+ => NADPH. Isocitrate + NADP+ <=> 2-Oxoglutarate + CO2 + NADPH + H+ (R00267, EC 1.1.1.42). Catalysed by isocitrate dehydrogenase: YPTS_2510.
NADP+ => NADPH. 6-Phospho-D-gluconate + NADP+ <=> D-Ribulose 5-phosphate + CO2 + NADPH + H+ (R01528, EC 1.1.1.44). Catalysed by 6-phosphogluconate dehydrogenase: YPTS_1663.
NADP+ => NADPH. beta-D-Glucose 6-phosphate + NADP+ <=> D-Glucono-1,5-lactone 6-phosphate + NADPH + H+ (R02736, EC 1.1.1.363, 1.1.1.49). Catalysed by glucose-6-phosphate 1-dehydrogenase: YPTS_2109.
L-Ornithine => Putrescine. L-Ornithine <=> Putrescine + CO2 (R00670, EC 4.1.1.17). Catalysed by ornithine decarboxylase: YPTS_3367.
Putrescine => Spermidine. S-Adenosylmethioninamine + Putrescine <=> 5'-Methylthioadenosine + Spermidine (R01920, EC 2.5.1.16). Catalysed by spermidine synthase: YPTS_0751.
Cadaverine => Aminopropylcadaverine. S-Adenosylmethioninamine + Cadaverine <=> 5'-Methylthioadenosine + Aminopropylcadaverine (R08359, EC 2.5.1.16). Catalysed by spermidine synthase: YPTS_0751.

Name of this pathway: Glutathione metabolism - Yersinia pseudotuberculosis PB1/+ (serotype 1B)
KEGG pathway ypb00480
Class: Metabolism > Metabolism of other amino acids

Modules complete in this genome
Glutathione biosynthesis, glutamate => glutathione (M00118)
